One subsystem of . (ModelSEED/MicrobiomeNotebooks), a genome-scale metabolic model of an organism or community that the file does not name: 7 reactions and 6 genes.
The model file names no subsystems; reactions are grouped by the subsystem or pathway that their identifiers have in BiGG, VMH, KEGG or MetaCyc, so a group may be only a fragment of its pathway.

reaction | equation | compartment | EC | gene rule | PMID
UDP-N-acetylmuramoyl-L-alanyl-D-glutamyl-L-lysine:alanyl-D-alanine | ATP + Ala-Ala + UDP-N-acetylmuramoyl-L-alanyl-gamma-D-glutamyl-L-lysine → ADP + Phosphate + H+ + UDPMurAc(oyl-L-Ala-D-gamma-Glu-L-Lys-D-Ala-D-Ala) | cytosol | 6.3.2.10 | NCJBIN_02985 or NCJBIN_10385 | -
UDPMurAc(oyl-L-Ala-D-gamma-Glu-L-Lys-D-Ala-D-Ala):undecaprenyl-phosphate phospho-N-acetylmuramoyl-pentapeptide-transferase | Undecaprenylphosphate + UDPMurAc(oyl-L-Ala-D-gamma-Glu-L-Lys-D-Ala-D-Ala) ⇌ UMP + MurAc(oyl-L-Ala-D-gamma-Glu-L-Lys-D-Ala-D-Ala)-diphospho- undecaprenol | cytosol | 2.7.8.13 | NCJBIN_08405 | -
UDP-N-acetylmuramoyl-L-alanyl-gamma-D-glutamyl-meso-2,6-diaminopimeloyl-D-alanyl-D-alanine:undecaprenyl-phosphate phospho-N-acetylmuramoyl-pentapeptide-transferase | Undecaprenylphosphate + UDP-N-acetylmuramoyl-L-alanyl-D-glutamyl-6-carboxy-L-lysyl-D-alanyl- D-alanine ⇌ UMP + Undecaprenyl-diphospho-N-acetylmuramoyl-L-alanyl-D-glutamyl-meso-2-6-diaminopimeloyl-D-alanyl-D-alanine | cytosol | 2.7.8.13 | NCJBIN_08405 | -
UDP-N-acetyl-D-glucosamine:undecaprenyl-diphospho-N-acetylmuramoyl-L-alanyl-gamma-D-glutamyl-meso-2,6-diaminopimeloyl-D-alanyl-D-alanine 4-beta-N-acetylglucosaminlytransferase | UDP-N-acetylglucosamine + Undecaprenyl-diphospho-N-acetylmuramoyl-L-alanyl-D-glutamyl-meso-2-6-diaminopimeloyl-D-alanyl-D-alanine ⇌ UDP + Undecaprenyl-diphospho-N-acetylmuramoyl--N-acetylglucosamine-L-ala-D-glu-meso-2-6-diaminopimeloyl-D-ala-D-ala | cytosol | 2.4.1.227 | NCJBIN_08390 | -
UDP-N-acetyl-D-glucosamine:N-acetyl-alpha-D-muramyl(oyl-L-Ala-gamma-D-Glu-L-Lys-D-Ala-D-Ala)-diphosphoundecaprenol 4-beta-N-acetylglucosaminlytransferase | UDP-N-acetylglucosamine + MurAc(oyl-L-Ala-D-gamma-Glu-L-Lys-D-Ala-D-Ala)-diphospho- undecaprenol ⇌ UDP + Undecaprenyl-diphospho-N-acetylmuramoyl-(N-acetylglucosamine)-L-alanyl-gamma-D-glutamyl-L-lysyl-D-alanyl-D-alanine | cytosol | 2.4.1.227 | NCJBIN_08390 | -
Undecaprenyl-diphospho-N-acetylmuramoyl-(N-acetylglucosamine)-L-alanyl-gamma-D-glutamyl-L-lysyl-D-alanyl-D-alanine:ammonia ligase (ADP-forming) | ATP + NH3 + Undecaprenyl-diphospho-N-acetylmuramoyl-(N-acetylglucosamine)-L-alanyl-gamma-D-glutamyl-L-lysyl-D-alanyl-D-alanine → ADP + Phosphate + H+ + Undecaprenyl-diphospho-N-acetylmuramoyl-(N-acetylglucosamine)-L-alanyl-D-isoglutaminyl-L-lysyl-D-alanyl-D-alanine | cytosol | 6.3.5.- | NCJBIN_19900 | -
Undecaprenyl-diphosphate phosphohydrolase | H2O + Bactoprenyl diphosphate → Phosphate + 2 H+ + Undecaprenylphosphate | cytosol | 3.6.1.27 | NCJBIN_07025 | -

Subsystem: Peptidoglycan biosynthesis